Roseibium_suaedae (AuReMe/HoloInteract): photorespiration
Organism: Roseibium suaedae
4 reactions and 9 genes.

reaction | equation | compartment | EC | gene rule | PMID
GLYCERATE-DEHYDROGENASE-RXN: glyoxylate/hydroxypyruvate reductase A | NAD+ + D-glycerate <=> H+ + hydroxypyruvate + NADH | cytosol | - | (BUA94_RS20210) or (BUA94_RS12605) or (BUA94_RS16980) | -
GLYOHMETRANS-RXN: serine hydroxymethyltransferase | L-serine + a tetrahydrofolate <=> glycine + a 5,10-methylenetetrahydrofolate + H2O | cytosol | - | (BUA94_RS19305) or (BUA94_RS06420) or (BUA94_RS06415) | -
GCVMULTI-RXN: glycine cleavage system aminomethyltransferase GcvT | glycine + a tetrahydrofolate + NAD+ <=> a 5,10-methylenetetrahydrofolate + ammonium + CO2 + NADH | cytosol | - | (BUA94_RS03270) or (BUA94_RS03265) | -
GPH-RXN: phosphoglycolate phosphatase | H2O + 2-phosphoglycolate => glycolate + phosphate | cytosol | - | BUA94_RS16345 | -

Genes: BUA94_RS03270, BUA94_RS03265, BUA94_RS20210, BUA94_RS12605, BUA94_RS16980, BUA94_RS19305, BUA94_RS06420, BUA94_RS06415, BUA94_RS16345